AGORA2 Blautia torques ERR1204060: Propanoate metabolism
Organism: Blautia torques ERR1204060
3 reactions and 3 genes.

reaction | equation | compartment | EC | gene rule | PMID
2-Oxobutanoate formate lyase | 2-Oxobutanoate + CoA => Formate + Propanoyl-CoA | cytosol | 2.3.1.54 | ERR1204060.contigs.RAST.CDS.1406 | -
Phosphate acetyltransferase | phosphate + Propanoyl-CoA => CoA + Propanoyl phosphate | cytosol | 2.3.1.8 | ERR1204060.contigs.RAST.CDS.492 | -
Propionate kinase | ADP + Propanoyl phosphate <=> ATP + Propionate | cytosol | 2.7.2.1 | ERR1204060.contigs.RAST.CDS.491 | -

Genes: ERR1204060.contigs.RAST.CDS.1406, ERR1204060.contigs.RAST.CDS.491, ERR1204060.contigs.RAST.CDS.492